One subsystem of AGORA2 Salmonella enterica subsp enterica serovar Enteritidis str 648902 6 8, a genome-scale metabolic model of Salmonella enterica subsp enterica serovar Enteritidis str 648902 6 8, version 2.01: 4 reactions and 2 genes.

- Coniferaldehyde + Water + Nicotinamide adenine dinucleotide phosphate <-> Ferulate + 2 proton + Nicotinamide adenine dinucleotide phosphate - reduced in the cytosol. Coniferyl aldehyde:NADP oxidoreductase, encoded by SEEE0268_RS28695 or WP_000173208.1.
- Coniferaldehyde + Water + Nicotinamide adenine dinucleotide <-> Ferulate + 2 proton + Nicotinamide adenine dinucleotide - reduced in the cytosol. Coniferyl aldehyde:NAD oxidoreductase, encoded by SEEE0268_RS28695 or WP_000173208.1.
- Water + Nicotinamide adenine dinucleotide phosphate + Sinapaldehyde <-> 2 proton + Nicotinamide adenine dinucleotide phosphate - reduced + Sinapate in the cytosol. sinapoyl aldehyde:NADP oxidoreductase, encoded by SEEE0268_RS28695 or WP_000173208.1.
- Water + Nicotinamide adenine dinucleotide + Sinapaldehyde <-> 2 proton + Nicotinamide adenine dinucleotide - reduced + Sinapate in the cytosol. sinapoyl aldehyde:NAD oxidoreductase, encoded by SEEE0268_RS28695 or WP_000173208.1.

Subsystem: Phenylpropanoid biosynthesis